Tyrosine metabolism in an organism or community that the file does not name
Subsystem of bin_58_operams (gzampieri/coco_paper), a genome-scale metabolic model of an organism or community that the file does not name. It holds 3 reactions.
The model file names no subsystems; reactions are grouped by the subsystem or pathway that their identifiers have in BiGG, VMH, KEGG or MetaCyc, so a group may be only a fragment of its pathway.

- H2O + NAD+ + 2-Hydroxy-5-carboxymethylmuconate-Semialdehyde → 2 H+ + NADH + 5-Carboxymethyl-2-hydroxymuconate in the cytosol. 4 carboxy 2 hydroxymuconate 6 semialdehyde dehydrogenase (EC 1.2.1.60), no gene assigned.
- 5-Carboxymethyl-2-hydroxymuconate → 5-Carboxy-2-oxohept-3-enedioate in the cytosol. 5 carboxymethyl 2 hydroxymuconate delta isomerase (EC 5.3.3.10), no gene assigned.
- H+ + 5-Carboxy-2-oxohept-3-enedioate → CO2 + 2-Hydroxyhepta-2-4-dienedioate in the cytosol. 5 carboxy 2 oxohept 3 enedioate decarboxylation, no gene assigned.